# Cardiolipin Biosynthesis CL(10:0/a-13:0/14:0/i-24:0) (SMP0601046)

Organism: Rattus norvegicus
Category: Metabolite Pathway / Metabolic
Propagated by homology from SMP0179184

## Summary
Cardiolipin (CL) is an important component of the inner mitochondrial membrane where it constitutes about 20% of the total lipid composition. It is essential for the optimal function of numerous enzymes that are involved in mitochondrial energy metabolism (Wikipedia). Cardiolipin biosynthesis occurs mainly in the mitochondria, but there also exists an alternative synthesis route for CDP-diacylglycerol that takes place in the endoplasmic reticulum. This second route may supplement this pathway. All membrane-localized enzymes are coloured dark green in the image. First, dihydroxyacetone phosphate (or glycerone phosphate) from glycolysis is used by the cytosolic enzyme glycerol-3-phosphate dehydrogenase [NAD(+)] to synthesize sn-glycerol 3-phosphate. Second, the mitochondrial outer membrane enzyme glycerol-3-phosphate acyltransferase esterifies an acyl-group to the sn-1 position of sn-glycerol 3-phosphate to form 1-acyl-sn-glycerol 3-phosphate (lysophosphatidic acid or LPA). Third, the enzyme 1-acyl-sn-glycerol-3-phosphate acyltransferase converts LPA into phosphatidic acid (PA or 1,2-diacyl-sn-glycerol 3-phosphate) by esterifying an acyl-group to the sn-2 position of the glycerol backbone. PA is then transferred to the inner mitochondrial membrane to continue cardiolipin synthesis. Fourth, magnesium-dependent phosphatidate cytidylyltransferase catalyzes the conversion of PA into CDP-diacylglycerol. Fifth, CDP-diacylglycerol--glycerol-3-phosphate 3-phosphatidyltransferase synthesizes phosphatidylglycerophosphate (PGP). Sixth, phosphatidylglycerophosphatase and protein-tyrosine phosphatase dephosphorylates PGP to form phosphatidylglycerol (PG). Last, cardiolipin synthase catalyzes the synthesis of cardiolipin by transferring a phosphatidyl group from a second CDP-diacylglycerol to PG. It requires a divalent metal cation cofactor.

## References
PMID 15057822, PMID 22673903, PMID 15489334, PMID 15632090